Cardiolipin Biosynthesis CL(22:5(4Z,7Z,10Z,13Z,16Z)/16:0/22:5(4Z,7Z,10Z,13Z,16Z)/16:1(9Z)) (SMP0080020, PW081036)

Organism: Bos taurus
Category: Metabolic

Description
Cardiolipin (CL) is an important component of the inner mitochondrial membrane where it constitutes about 20% of the total lipid composition. It is essential for the optimal function of numerous enzymes that are involved in mitochondrial energy metabolism. (Wikipedia) Cardiolipin biosynthesis occurs mainly in the mitochondria, but there also exists an alternative synthesis route for CDP-diacylglycerol that takes place in the endoplasmic reticulum. This second route may supplement this pathway. All membrane-localized enzymes are coloured dark green in the image. First, dihydroxyacetone phosphate (or glycerone phosphate) from glycolysis is used by the cytosolic enzyme glycerol-3-phosphate dehydrogenase [NAD(+)] to synthesize sn-glycerol 3-phosphate. Second, the mitochondrial outer membrane enzyme glycerol-3-phosphate acyltransferase esterifies an acyl-group to the sn-1 position of sn-glycerol 3-phosphate to form 1-acyl-sn-glycerol 3-phosphate (lysophosphatidic acid or LPA). Third, the enzyme 1-acyl-sn-glycerol-3-phosphate acyltransferase converts LPA into phosphatidic acid (PA or 1,2-diacyl-sn-glycerol 3-phosphate) by esterifying an acyl-group to the sn-2 position of the glycerol backbone. PA is then transferred to the inner mitochondrial membrane to continue cardiolipin synthesis. Fourth, magnesium-dependent phosphatidate cytidylyltransferase catalyzes the conversion of PA into CDP-diacylglycerol. Fifth, CDP-diacylglycerol--glycerol-3-phosphate 3-phosphatidyltransferase synthesizes phosphatidylglycerophosphate (PGP). Sixth, phosphatidylglycerophosphatase and protein-tyrosine phosphatase dephosphorylates PGP to form phosphatidylglycerol (PG). Last, cardiolipin synthase catalyzes the synthesis of cardiolipin by transferring a phosphatidyl group from a second CDP-diacylglycerol to PG. It requires a divalent metal cation cofactor.

Reactions and transport
1. NADH + Dihydroxyacetone phosphate + Hydrogen Ion => NAD + Glycerol 3-phosphate; catalyst: Glycerol-3-phosphate dehydrogenase [NAD(+)], cytoplasmic (GPD1)
2. Osbondoyl-CoA + Glycerol 3-phosphate => Coenzyme A + LPA(22:5(4Z,7Z,10Z,13Z,16Z)/0:0); catalyst: Dihydroxyacetone phosphate acyltransferase (GNPAT)
3. Palmityl-CoA + LPA(22:5(4Z,7Z,10Z,13Z,16Z)/0:0) => Coenzyme A + PA(22:5(4Z,7Z,10Z,13Z,16Z)/16:0); catalyst: 1-acyl-sn-glycerol-3-phosphate acyltransferase delta (AGPAT4)
4. Transport: PA(22:5(4Z,7Z,10Z,13Z,16Z)/16:0) [Mitochondrial Outer Membrane] => PA(22:5(4Z,7Z,10Z,13Z,16Z)/16:0) [Mitochondrial Inner Membrane]
5. Cytidine triphosphate + PA(22:5(4Z,7Z,10Z,13Z,16Z)/16:0) => Pyrophosphate + CDP-DG(22:5(4Z,7Z,10Z,13Z,16Z)/16:0); catalyst: Phosphatidate cytidylyltransferase 2 (CDS2); EC 2.7.7.41
6. Glycerol 3-phosphate + CDP-DG(22:5(4Z,7Z,10Z,13Z,16Z)/16:0) => Cytidine monophosphate + PGP(22:5(4Z,7Z,10Z,13Z,16Z)/16:0); catalyst: CDP-diacylglycerol--glycerol-3-phosphate 3-phosphatidyltransferase, mitochondrial (PGS1); EC 2.7.8.5
7. Water + PGP(22:5(4Z,7Z,10Z,13Z,16Z)/16:0) => PG(22:5(4Z,7Z,10Z,13Z,16Z)/16:0) + Phosphate; catalyst: Protein tyrosine phosphatase, mitochondrial 1 (PTPMT1)
8. CDP-DG(22:5(4Z,7Z,10Z,13Z,16Z)/16:1(9Z)) + PG(22:5(4Z,7Z,10Z,13Z,16Z)/16:0) => CL(22:5(4Z,7Z,10Z,13Z,16Z)/16:0/22:5(4Z,7Z,10Z,13Z,16Z)/16:1(9Z)) + Cytidine monophosphate; catalyst: CRLS1 protein (CRLS1)

Linked pathways
Glycolysis via Dihydroxyacetone phosphate

Proteins
Glycerol-3-phosphate dehydrogenase [NAD(+)], cytoplasmic (GPD1, Q5EA88); Phosphatidate cytidylyltransferase 2 (CDS2, A0JNC1); Dihydroxyacetone phosphate acyltransferase (GNPAT, A4IF87); CDP-diacylglycerol--glycerol-3-phosphate 3-phosphatidyltransferase, mitochondrial (PGS1, Q2KJ28); CRLS1 protein (CRLS1, A5PJS7); Protein tyrosine phosphatase, mitochondrial 1 (PTPMT1, Q2NKZ7); 1-acyl-sn-glycerol-3-phosphate acyltransferase delta (AGPAT4, Q5E9R2)

Metabolites
CDP-DG(22:5(4Z,7Z,10Z,13Z,16Z)/16:0); CDP-DG(22:5(4Z,7Z,10Z,13Z,16Z)/16:1(9Z)); CL(22:5(4Z,7Z,10Z,13Z,16Z)/16:0/22:5(4Z,7Z,10Z,13Z,16Z)/16:1(9Z)); Coenzyme A; Cytidine monophosphate; Cytidine triphosphate; Dihydroxyacetone phosphate; Glycerol 3-phosphate; Hydrogen Ion; LPA(22:5(4Z,7Z,10Z,13Z,16Z)/0:0); NAD; NADH; Osbondoyl-CoA; PA(22:5(4Z,7Z,10Z,13Z,16Z)/16:0); PG(22:5(4Z,7Z,10Z,13Z,16Z)/16:0); PGP(22:5(4Z,7Z,10Z,13Z,16Z)/16:0); Palmityl-CoA; Phosphate; Pyrophosphate; Water